One subsystem of AGORA2 Enterococcus faecium E1972, a genome-scale metabolic model of Enterococcus faecium E1972, version 2.01: 6 reactions and 4 genes.

1. a-galactosidase (melibiose), EC 3.2.1.22
   H2O + Melibiose → D-Galactose + D-glucose  (cytosol)
   Genes: OK9_RS10470 or OK9_RS20200 or OK9_RS19560 or OK9_RS19540
   MetaNetX MNXR93706

2. a-galactosidase (stachyose), EC 3.2.1.22
   H2O + Stachyose ⇌ D-Galactose + Raffinose  (cytosol)
   Genes: OK9_RS19540 or OK9_RS10470 or OK9_RS19560 or OK9_RS20200
   MetaNetX MNXR35877

3. Raffinose galactohydrolase, EC 3.2.1.22
   H2O + Raffinose → D-Galactose + Sucrose  (cytosol)
   Genes: OK9_RS10470 or OK9_RS20200 or OK9_RS19560 or OK9_RS19540
   MetaNetX MNXR32322

4. Beta-2-1 fructan degradation, extracellular, EC 3.2.1.65
   2 H2O + Kestose (2 fru, 1 glc inulin-type fructo-oligosaccharide) → 2 D-Fructose + D-glucose  (extracellular space)

5. Beta-2-1 fructan degradation, extracellular, EC 3.2.1.65
   4 H2O + Kestopentaose (4 fru, 1 glc inulin-type fructo-oligosaccharide) → 4 D-Fructose + D-glucose  (extracellular space)

6. Beta-2-1 fructan degradation, extracellular, EC 3.2.1.65
   3 H2O + Kestotetraose (3 fru, 1 glc inulin-type fructo-oligosaccharide) → 3 D-Fructose + D-glucose  (extracellular space)

Genes: OK9_RS10470, OK9_RS20200, OK9_RS19560, OK9_RS19540

Subsystem: Plant polysaccharide degradation